Pyruvate metabolism in Lactiplantibacillus plantarum
Subsystem of Lactobacillus plantarum strain RI-505 (Tjmoutinho/Lactobacillus), a genome-scale metabolic model of Lactiplantibacillus plantarum. It holds 9 reactions and 20 genes.
The model file names no subsystems; reactions are grouped by the subsystem or pathway that their identifiers have in BiGG, VMH, KEGG or MetaCyc, so a group may be only a fragment of its pathway.

1. (R)-Lactate:ferricytochrome-c 2-oxidoreductase (rxn00146_c), EC 1.1.2.4
   2 Cytochrome c3+ + D-Lactate ⇌ Pyruvate + 2 H+ + 2 Cytochrome c2+  (cytosol)
   Genes: 1590_._381_._peg_._1039 or 1590_._381_._peg_._2310

2. Pyruvate:oxygen 2-oxidoreductase (phosphorylating) (rxn00152_c), EC 1.2.3.3
   O2 + Phosphate + Pyruvate + H+ → CO2 + H2O2 + Acetylphosphate  (cytosol)
   Genes: 1590_._381_._peg_._1019 or 1590_._381_._peg_._1021 or 1590_._381_._peg_._1327 or 1590_._381_._peg_._2742 or 1590_._381_._peg_._2744

3. ATP:pyruvate,water phosphotransferase (rxn00147_c), EC 2.7.9.2
   H2O + ATP + Pyruvate → Phosphate + AMP + Phosphoenolpyruvate + 3 H+  (cytosol)
   Genes: 1590_._381_._peg_._2329

4. (R)-Lactate:NAD+ oxidoreductase (rxn00500_c), EC 1.1.1.28
   NAD + D-Lactate ⇌ NADH + Pyruvate + H+  (cytosol)
   Genes: (1590_._381_._peg_._1039 or 1590_._381_._peg_._2310) or (1590_._381_._peg_._1039 or 1590_._381_._peg_._2310)

5. (S)-Lactate:ferricytochrome-c 2-oxidoreductase (rxn00145_c), EC 1.1.2.3
   2 Cytochrome c3+ + L-Lactate ⇌ Pyruvate + 2 H+ + 2 Cytochrome c2+  (cytosol)
   Genes: 1590_._381_._peg_._1091 or 1590_._381_._peg_._1248 or 1590_._381_._peg_._1345 or 1590_._381_._peg_._2528 or 1590_._381_._peg_._259

6. Acetyl-CoA:formate C-acetyltransferase (rxn00157_c), EC 2.3.1.54
   Acetyl-CoA + Formate ⇌ CoA + Pyruvate  (cytosol)
   Genes: (1590_._381_._peg_._1760 or 1590_._381_._peg_._195) or (1590_._381_._peg_._1759 or 1590_._381_._peg_._197)

7. oxaloacetate carboxy-lyase (pyruvate-forming) (rxn00162_c), EC 1.1.1.38, 1.1.1.40, 4.1.1.112
   Oxaloacetate + H+ → CO2 + Pyruvate  (cytosol)
   Genes: 1590_._381_._peg_._136

8. (S)-malate:NAD+ oxidoreductase (decarboxylating) (rxn00159_c), EC 1.1.1.38, 1.1.1.39
   NAD + L-Malate → NADH + CO2 + Pyruvate  (cytosol)
   Genes: 1590_._381_._peg_._2358

9. (S)-Malate:NADP+ oxidoreductase(oxaloacetate-decarboxylating) (rxn00161_c), EC 1.1.1.40
   NADP + L-Malate → NADPH + CO2 + Pyruvate  (cytosol)
   Genes: 1590_._381_._peg_._256